SRR22360817_bin.20 (ParkinsonLab/Chicken_microbiome): (S)-lactate fermentation to propanoate, acetate and hydrogen
Organism: an organism or community that the file does not name
3 reactions and 2 genes.

reaction | equation | compartment | EC | gene rule | PMID
rxn00157_c0: Acetyl-CoA:formate C-acetyltransferase | Pyruvate + CoA -> Acetyl-CoA + Formate | cytosol | 2.3.1.54 | k141_7671_262_2481 | -
rxn00225_c0: ATP:acetate phosphotransferase | ATP + Acetate <-> ADP + Acetylphosphate | cytosol | 2.7.2.1 | k141_122535_12116_10923 | -
rxn04794_c0: propanoyl-CoA:formate C-propanoyltransferase | CoA + 2-Oxobutyrate -> Formate + Propionyl-CoA | cytosol | 2.3.1.54 | k141_7671_262_2481 | -

Genes: k141_7671_262_2481, k141_122535_12116_10923